Generated by homology with MetaCyc database (JunGeng/Microbiota-D3): fosfomycin biosynthesis
Organism: Bacteroides thetaiotaomicron
3 reactions and 2 genes.

1. 2-hydroxyethylphosphonate cytidylyltransferase (RXN-19876)
   2-hydroxyethylphosphonate + CTP => cytidine 5'-{[hydroxy(2-hydroxyethyl)phosphonoyl]phosphate} + diphosphate  (system)
   Genes: NP_810633.1

2. phosphoenolpyruvate phosphomutase;phosphoenolpyruvate mutase (PHOSPHOENOLPYRUVATE-MUTASE-RXN), EC 5.4.2.9
   phosphoenolpyruvate + H+ <=> 3-phosphonopyruvate  (system)
   Genes: NP_810633.1

3. phosphonopyruvate decarboxylase;3-phosphonopyruvate decarboxylase (4.1.1.82-RXN), EC 4.1.1.82
   3-phosphonopyruvate + H+ => CO2 + phosphonoacetaldehyde  (system)
   Genes: NP_810632.1